Extracellular exchange in Acinetobacter baumannii strain 470.1311
Subsystem of iCN718 strain model 470.1311, a genome-scale metabolic model of Acinetobacter baumannii strain 470.1311. It holds 119 reactions.

Boundary reactions, extracellular space, both ways: CO2; Sodium; Nitrite; O2; H+; Maltose C12H22O11; D-Fructose; D-Glucose; D Gluconate C6H11O7; D-Mannitol; N-Acetyl-D-glucosamine; Sucrose C12H22O11; Trehalose; D-Glycerate 2-phosphate; 3-Phospho-D-glycerate; Acetate; 2-Oxoglutarate; Citrate; Formate; Fumarate; Succinate; Isocitrate; L-Malate; Glycolate C2H3O3; Nitrate; Phosphate; Sulfate; L-Alanine; L-Arginine; L-Asparagine; L-Aspartate; L-Cysteine; D-Alanine; D-Glutamate; L-Glutamine; L-Glutamate; Glycine; L-Histidine; L-Isoleucine; L-Leucine; L-Lysine; L-Methionine; L-Phenylalanine; L-Proline; L-Serine; L-Threonine; L-Tryptophan; L-Tyrosine; L-Valine; D-Serine; Ornithine; Putrescine; Spermidine; Urea CH4N2O; Choline C5H14NO; Adenosine; Cytidine; Deoxyadenosine; Deoxycytidine; Deoxyguanosine; Thymidine C10H14N2O5; Deoxyuridine; Guanosine; Uridine; Cytosine; Xanthine; Uracil; Taurine C2H7NO3S; Ethanolamine; Glycine betaine; Benzoate; Ammonium; Chloride; Magnesium; H2O; L-Arabinose; D-Glucarate; D-Galactose; D-Mannose; Galactitol; D-Sorbitol; Glycerol; L-Fucose; D-Gluconate; Glycerol 3-phosphate; D-Xylose; L-Lactate; D-Glucose 6-phosphate; D-Ribose; L-Rhamnose; Melibiose C12H22O11; D-Aspartate; D-Glucosamine; 1,3-Propanediol; 2-Oxobutanoate; L-tartrate; D-Glucose 1-phosphate; D-Fructose 6-phosphate; Beta Methylglucoside C7H14O6; Ribitol; Maltotriose C18H32O16; Myo-Inositol; Propionate (n-C3:0); D-Galactarate; Glyoxylate; Inosine; Gly glu L C7H11N2O5; Acetoacetate; N-Acetyl-D-mannosamine; D-Malate; 4 Hydroxyphenylacetic acid C8H8O3; 3 Hydroxyphenylacetic acid C8H8O3; Tyramine; D-Allose; L-Lyxose; Pyruvate; D-Galacturonate; Phenethylamine; Lactose C12H22O11.